Porphyrin and chlorophyll metabolism in an organism or community that the file does not name
Subsystem of 1496.16375.PATRIC.KEGGprot.bhi (csbl/cdifficile_diet_interactions), a genome-scale metabolic model of an organism or community that the file does not name. It holds 39 reactions and 46 genes.
The model file names no subsystems; reactions are grouped by the subsystem or pathway that their identifiers have in BiGG, VMH, KEGG or MetaCyc, so a group may be only a fragment of its pathway.
Gene identifiers with a prefix, such as saci:Sinac_7157, appear to be sequence matches in KEGG and can belong to other species.

1. Ferroxidase, Iron Ii:Oxygen Oxidoreductase, EC 1.16.3.1
   O2 + 4 Fe2+ + 4 H+ <-> 4 fe3 + 2 H2O  (cytosol)
   Genes: saci:Sinac_7157 or tep:TepRe1_0133 or hcv:FTV88_2344 or cdf:CD630_28650

2. S-Adenosyl-L-methionine:precorrin-3B C17-methyltransferase, EC 2.1.1.131
   Precorrin 3B + S-Adenosyl-L-methionine <-> Precorrin 4 + S-Adenosyl-homocysteine + 2 H+  (cytosol)
   Genes: cdc:CD196_3200 or fgo:C4N16_00305

3. S-adenosyl-L-methionine:precorrin-4 C11 methyltransferase, EC 2.1.1.133
   S-Adenosyl-L-methionine + Precorrin 4 <-> Precorrin 5 + S-Adenosyl-homocysteine + H+  (cytosol)
   Genes: cdf:CD630_34260

4. Precorrin-4 C11-Methyltransferase, EC 2.1.1.133
   Cobalt-precorrin 4 + S-Adenosyl-L-methionine <-> Cobalt-precorrin 5 + S-Adenosyl-homocysteine  (cytosol)
   Genes: cdf:CD630_34260

5. S-Adenosyl-L-Methionine:Cobalt-Precorrin-5B (C1)-Methyltransferase, EC 2.1.1.195
   Cobalt-precorrin 5B + S-Adenosyl-L-methionine <-> Cobalt-precorrin 6 + S-Adenosyl-homocysteine + H+  (cytosol)
   Genes: fpa:FPR_29210 or shi:Shel_21220 or cdf:CD630_34290 or fpr:FP2_02770 or pth:PTH_0951

6. precorrin-3B C17-methyltransferase, EC 2.1.1.131
   Cobalt-precorrin 3 + S-Adenosyl-L-methionine <-> Cobalt-precorrin 4 + S-Adenosyl-homocysteine + H+  (cytosol)
   Genes: cdc:CD196_3200 or fgo:C4N16_00305

7. Uroporphyrinogen Methyltransferase, EC 2.1.1.107
   2 S-Adenosyl-L-methionine + UroporphyrinogenIII <-> Precorrin 2 + 2 S-Adenosyl-homocysteine + H+  (cytosol)
   Genes: cdf:CD630_34200

8. S-Adenosyl-L-methionine:uroporphyrin-III C-methyltransferase, EC 1.3.1.76
   NAD + Precorrin 2 <-> NADH + 2 H+ + Sirohydrochlorin  (cytosol)
   Genes: cdf:CD630_34180

9. Anaerobic Cobalt Chelatase, EC 4.99.1.3
   Co2+ + Sirohydrochlorin <-> Cobalt-precorrin 2 + 2 H+  (cytosol)
   Genes: cdf:CD630_34220 or kal:KALB_1452

10. Sirohydrochlorin Ferrochelatase, EC 4.99.1.4
   Sirohydrochlorin + Fe2+ <-> Siroheme + 2 H+  (cytosol)
   Genes: cdf:CD630_34180

11. precorrin-6A reductase, EC 1.3.1.54
   NADPH + 2 H+ + Cobalt-precorrin 6 <-> Cobalt-precorrin 6B + NADP  (cytosol)
   Genes: cdf:CD630_34230

12. Cobalt-Precorrin5A Hydrolase, EC 3.7.1.12
   H2O + Cobalt-precorrin 5 <-> H+ + Acetaldehyde + Cobalt-precorrin 5B  (cytosol)
   Genes: cdf:CD630_34250

13. precorrin-6Y:NADP+ oxidoreductase, EC 1.3.1.54
   Precorrin 6B + NADP <-> Precorrin 6A + NADPH + H+  (cytosol)
   Genes: cdf:CD630_34230

14. adenosylcobyric acid synthase (glutamine-hydrolysing), EC 6.3.5.10
   Adenosyl cobyrinate diamide + 4 H2O + 4 ATP + 4 L-Glutamine <-> Adenosylcobyric acid + 4 ADP + 4 Phosphate + 4 L-Glutamate + 4 H+  (cytosol)
   Genes: cdf:CD630_34350

15. Cobyrinate:L-Glutamine Amido-Ligase (Adp-Forming), EC 6.3.5.11
   2 H2O + 2 ATP + 2 L-Glutamine + Cobyrinate <-> 2 ADP + 2 Phosphate + 2 L-Glutamate + 2 H+ + Cob(II)yrinate diamide  (cytosol)
   Genes: cdc:CD196_3210

16. rxn06887, EC 6.3.5.9
   2 H2O + 2 ATP + 2 L-Glutamine + Hydrogenobyrinate <-> 2 ADP + 2 Phosphate + 2 L-Glutamate + 2 H+ + Hydrogenobyrinate diamide  (cytosol)
   Genes: cdc:CD196_3210

17. Hydrogenobyrinic-Acid-A,C-Diamide:Cobalt Cobalt-Ligase (Adp-Forming), EC 6.6.1.2
   Hydrogenobyrinate diamide + H2O + ATP + Co2+ <-> Cob(II)yrinate diamide + ADP + Phosphate + 5 H+  (cytosol)
   Genes: ruk:A4V00_03225

18. Adenosylcobinamide-Phosphate Synthase, EC 6.3.1.10
   ATP + (R)-1-Aminopropan-2-yl phosphate + Adenosylcobyric acid <-> ADP + Phosphate + H+ + Adenosyl cobinamide phosphate  (cytosol)
   Genes: thv:ADU37_CDS17790 or cdc:CD196_3209

19. rxn04413, EC 2.7.1.156
   Adenosyl cobinamide + GTP <-> Adenosyl cobinamide phosphate + GDP + H+  (cytosol)
   Genes: cdf:CD630_34380

20. Adenosyl cobinamide phosphate guanyltransferase, EC 2.7.7.62
   GTP + Adenosyl cobinamide phosphate <-> Adenosylcobinamide-GDP + PPi  (cytosol)
   Genes: cdf:CD630_34380 or nid:NPIRD3C_0475

21. Cobs, EC 2.7.8.26
   alpha-Ribazole + Adenosylcobinamide-GDP <-> Calomide + H+ + GMP  (cytosol)
   Genes: cdf:CD630_34370

22. Atp:Cob(I)Alamin Co-Beta-Adenosyltransferase, EC 2.5.1.17
   Cbl + ATP <-> Triphosphate + Calomide  (cytosol)
   Genes: cdc:CD196_1794

23. Adenosyl cobinamide kinase, EC 2.7.1.156
   Adenosyl cobinamide + ATP <-> Adenosyl cobinamide phosphate + ADP + H+  (cytosol)
   Genes: cdf:CD630_34380

24. adenosylcobyric acid:(R)-1-aminopropan-2-ol ligase (ADP-forming), EC 6.3.1.10
   1-Aminopropan-2-ol + ATP + Adenosylcobyric acid <-> ADP + Phosphate + H+ + Adenosyl cobinamide  (cytosol)
   Genes: thv:ADU37_CDS17790 or cdc:CD196_3209

25. threonine-phosphate synthase, EC 2.7.1.-, 2.7.1.177
   ATP + L-Threonine <-> ADP + H+ + L-Threonine phosphate  (cytosol)
   Genes: cdf:CD630_34310

26. L-threonine-O-3-phosphate carboxy-lyase, EC 4.1.1.81
   L-Threonine phosphate + H+ -> (R)-1-Aminopropan-2-yl phosphate + CO2  (cytosol)
   Genes: cdc:CD196_2533 or cdf:CD630_34320

27. RXN-10642, EC 4.1.1.37
   UroporphyrinogenI + 4 H+ -> CoproporphyrinogenI + 4 CO2  (cytosol)
   Genes: cdc:CD196_1655

28. CobT, EC 2.4.2.21
   Dimethylbenzimidazole + Nicotinate ribonucleotide <-> H+ + Niacin + alpha-Ribazole 5'-phosphate  (cytosol)
   Genes: cdf:CD630_34390

29. alpha-ribazole 5-phosphate phosphatase, EC 3.1.3.73
   alpha-Ribazole 5'-phosphate + H2O -> alpha-Ribazole + Phosphate  (cytosol)
   Genes: thep:DYI95_010310 or cdf:CD630_34360

30. precorrin-8X methylmutase, EC 5.4.1.2, 5.4.99.60
   Cobalt-precorrin 8 <-> Cobyrinate + H+  (cytosol)
   Genes: cdf:CD630_34300

31. Precorrin 8X 11,12-methylmutase, EC 5.4.1.2, 5.4.99.61
   Precorrin 8 + 3 H+ <-> Hydrogenobyrinate  (cytosol)
   Genes: cdf:CD630_34300

32. (S)-4-Amino-5-oxopentanoate 4,5-aminomutase, EC 5.4.3.8
   L-Glutamate1-semialdehyde <-> 5-Aminolevulinate  (cytosol)
   Genes: ncn:BZZ01_15460

33. 5-Aminolevulinate hydro-lyase(adding 5-aminolevulinate and, EC 4.2.1.24
   2 5-Aminolevulinate -> 2 H2O + H+ + Porphobilinogen  (cytosol)
   Genes: cdf:CD630_34190

34. (4-[2-carboxyethyl]-3-[carboxymethyl]pyrrol-2-yl)methyltransferase (hydrolysing), EC 2.5.1.61, 4.3.1.8
   4 Porphobilinogen + H2O -> 4 NH3 + Hydroxymethylbilane  (cytosol)
   Genes: cdc:CD196_3197

35. Hydroxymethylbilane hydro-lyase(cyclizing), EC 4.2.1.75
   Hydroxymethylbilane <-> UroporphyrinogenIII + H2O  (cytosol)
   Genes: ial:IALB_0540 or cdf:CD630_34200

36. Uroporphyrinogen Iii Decarboxylase, EC 4.1.1.37
   4 H+ + UroporphyrinogenIII -> 4 CO2 + CoproporphyrinogenIII  (cytosol)
   Genes: cdc:CD196_1655

37. Coproporphyrinogen-Iii:S-Adenosyl-L-Methionine Oxidoreductase(Decarboxylating), EC 1.3.98.3, 1.3.99.22
   CoproporphyrinogenIII + 2 S-Adenosyl-L-methionine <-> ProtoporphyrinogenIX + 2 5'-Deoxyadenosine + 2 CO2 + 2 L-Methionine  (cytosol)
   Genes: hhl:Halha_1844 or dca:Desca_0473 or grl:LPB144_08830 or roc:HF520_03170

38. protoporphyrinogen IX:menaquinone oxidoreductase, EC 1.3.5.3
   ProtoporphyrinogenIX + 3 mql7 <-> Protoporphyrin + 3 Menaquinol  (cytosol)
   Genes: mhaz:BHR79_08075 or cdf:CD630_16790

39. Magnesium-protoporphyrin IX chelatase, EC 6.6.1.1
   Mg + H2O + ATP + Protoporphyrin <-> Mg-protoporphyrin IX + ADP + Phosphate + 3 H+  (cytosol)
   Genes: cyb:CYB_0714